EMBL GEMs Anaerosporobacter mobilis DSM 15930: Histidine metabolism
Organism: Anaerosporobacter mobilis DSM 15930
9 reactions and 12 genes.
The model file names no subsystems; reactions are grouped by the subsystem or pathway that their identifiers have in BiGG, VMH, KEGG or MetaCyc, so a group may be only a fragment of its pathway.

- 1-(5-Phosphoribosyl)-5-[(5-phosphoribosylamino)methylideneamino]imidazole-4-carboxamide <-> 5-[(5-phospho-1-deoxyribulos-1-ylamino)methylideneamino]-1-(5-phosphoribosyl)imidazole-4-carboxamide in the cytosol. 1-(5-phosphoribosyl)-5-[(5-phosphoribosylamino)methylideneamino)imidazole-4-carboxamide isomerase (EC 5.3.1.16), encoded by WP_073284422.1.
- L-Glutamine + 5-[(5-phospho-1-deoxyribulos-1-ylamino)methylideneamino]-1-(5-phosphoribosyl)imidazole-4-carboxamide -> 5-Amino-1-(5-Phospho-D-ribosyl)imidazole-4-carboxamide + D-erythro-1-(Imidazol-4-yl)glycerol 3-phosphate + L-Glutamate + H+ in the cytosol. Imidazole-glycerol-3-phosphate synthase (EC 4.1.3.-), encoded by WP_073284846.1 and WP_073284954.1.
- D-erythro-1-(Imidazol-4-yl)glycerol 3-phosphate -> H2O + 3-(Imidazol-4-yl)-2-oxopropyl phosphate in the cytosol. Imidazoleglycerol-phosphate dehydratase (EC 4.2.1.19), encoded by WP_073284924.1.
- L-Glutamate + 3-(Imidazol-4-yl)-2-oxopropyl phosphate -> 2-Oxoglutarate + L-Histidinol phosphate in the cytosol. Histidinol-phosphate transaminase (EC 2.6.1.9), encoded by WP_073284207.1 or WP_073289240.1.
- H2O + L-Histidinol phosphate -> L-Histidinol + Phosphate in the cytosol. Histidinol-phosphatase (EC 3.1.3.15), encoded by WP_073290638.1.
- H2O + L-Histidinol + 2 NAD+ -> 3 H+ + L-Histidine + 2 NADH in the cytosol. Histidinol dehydrogenase (EC 1.1.1.23), encoded by WP_073284425.1.
- ATP + Alpha-D-Ribose 5-phosphate <-> AMP + H+ + 5-Phospho-alpha-D-ribose 1-diphosphate in the cytosol. Phosphoribosylpyrophosphate synthetase (EC 2.7.6.1), encoded by WP_073284577.1 or WP_073285696.1.
- ATP + 5-Phospho-alpha-D-ribose 1-diphosphate -> Diphosphate + 1-(5-Phosphoribosyl)-ATP in the cytosol. ATP phosphoribosyltransferase (EC 2.4.2.17), encoded by WP_073284429.1.
- H2O + 1-(5-Phosphoribosyl)-ATP -> H+ + Diphosphate + 1-(5-Phosphoribosyl)-AMP in the cytosol. Phosphoribosyl-ATP pyrophosphatase (EC 3.6.1.31), encoded by WP_073284419.1.

Genes: WP_073284429.1, WP_073284425.1, WP_073290638.1, WP_073284207.1, WP_073289240.1, WP_073284846.1, WP_073284954.1, WP_073284924.1, WP_073284419.1, WP_073284422.1, WP_073284577.1, WP_073285696.1